Path2Models BMID000000141175: Styrene degradation
Organism: Listeria seeligeri serovar 1/2b (strain ATCC 35967 / DSM 20751 / CIP 100100 / SLCC 3954)
2 reactions and 3 genes.
The model assigns no subsystems; reactions are grouped by the KEGG pathway of their KEGG reaction, so a group may be only a fragment of its pathway. Arrows are two-way because the pipeline did not curate directions.

1. 2-phenylacetamide amidohydrolase, EC 3.5.1.4
   H(+) + H2O + 2-phenylacetamide <=> H(+) + NH4(+) + phenylacetate  (intracellular)
   Genes: LSE_RS12770 [lse_2508]
   KEGG R02540

2. R05551, EC 3.5.1.4, 3.5.1.49
   H2O + acrylamide <=> acrylate + NH4(+)  (intracellular)
   Genes: LSE_RS12770 [lse_2508] or MetaCyc_GI10_467_MONOMER or MetaCyc_GI10_2592_MONOMER
   KEGG R05551

Genes: LSE_RS12770, MetaCyc_GI10_467_MONOMER, MetaCyc_GI10_2592_MONOMER